Methionine and cysteine metabolism in Enterococcus faecium Com12
Subsystem of AGORA2 Enterococcus faecium Com12, a genome-scale metabolic model of Enterococcus faecium Com12, version 2.01. It holds 18 reactions and 33 genes.

reaction | equation | compartment | EC | gene rule | PMID
5MTHCYST: Methyltransferase | 5 Methyltetrahydropteroyltri L glutamate + S-Adenosyl-L-homocysteine + H+ <-> S-Adenosyl-L-methionine + Tetrahydropteroyltri L glutamate | cytosol | 2.1.1.- | WP_002313446.1 or WP_002292037.1 | -
AMTH3A3CPT: S-adenosyl-L-methionine:S-adenosyl-L-methionine 3-amino-3-carboxypropyltransferase | 3 S-Adenosyl-L-methionine <-> 3 5-Methylthioadenosine + 4 H+ + Nicotianamine | cytosol | - | WP_002313332.1 or EFVG_RS09435 | -
AHC: Adenosylhomocysteinase | S-Adenosyl-L-homocysteine + H2O <-> Adenosine + L-homocysteine | cytosol | 3.3.1.1 | EFVG_RS08475 or WP_002308201.1 or WP_002300333.1 or EFVG_RS04945 or WP_002320407.1 or WP_002313719.1 | -
CYSTS: Cystathionine Beta-Synthase | L-homocysteine + L-serine -> L-cystathionine + H2O | cytosol | 4.2.1.22 | 565662.4.4_8.peg or 565662.4.521_5.peg | -
CYSTGL: Cystathionine G-Lyase | L-cystathionine + H2O -> 2-Oxobutanoate + L-cysteine + Ammonium | cytosol | 4.4.1.1 | EFVG_RS04740 | -
CYSDS: Cysteine Desulfhydrase | L-cysteine + H2O -> Hydrogen sulfide + Ammonium + Pyruvate | cytosol | 4.4.1.1 | EFVG_RS04740 or (EFVG_RS13015 or WP_002312002.1) | -
CYSS: cysteine synthase | O-Acetyl-L-serine + Hydrogen sulfide -> Acetate + L-cysteine + H+ | cytosol | 2.5.1.47 | 565662.4.4_8.peg or 565662.4.521_5.peg | -
CYSS3r: cysteine synthase (Thiosulfate) | O-Acetyl-L-serine + Reduced thioredoxin + thiosulfate(2-) <-> Acetate + L-cysteine + H+ + Sulfite + Oxidized thioredoxin | cytosol | 2.5.1.47 | WP_002313332.1 or EFVG_RS09435 | -
METB1: O-Acetyl-L-homoserine succinate-lyase (adding cysteine) | O-Acetyl-L-homoserine + L-cysteine -> Acetate + L-cystathionine + H+ | cytosol | 2.5.1.48 | 565662.4.2380.peg | -
SLBSL: 3-sulfolactate bisulfite-lyase | 3-Sulfolactate <-> H+ + Pyruvate + Sulfite | cytosol | - | EFVG_RS06085 or WP_002308538.1 | -
METSOXR1r: L-methionine-S-oxide reductase, reversible | L-Methionine Sulfoxide + Reduced thioredoxin <-> H2O + L-methionine + Oxidized thioredoxin | cytosol | 1.8.4.13, 1.8.4.14 | EFVG_RS12295 or EFVG_RS15760 or EFVG_RS10295 | -
METAT: Methionine Adenosyltransferase | ATP + H2O + L-methionine -> S-Adenosyl-L-methionine + phosphate + Diphosphate | cytosol | 2.5.1.6 | EFVG_RS17105 | -
MTHPTGHM: 5 methyltetrahydropteroyltriglutamate homocysteine S methyltransferase | 5 Methyltetrahydropteroyltri L glutamate + L-homocysteine -> L-methionine + Tetrahydropteroyltri L glutamate | cytosol | 2.1.1.14 | 565662.4.937_20.peg | -
AHCYSNS_r: S-adenosylhomocysteine nucleosidase reversible | S-Adenosyl-L-homocysteine + H2O <-> Adenine + S-Ribosyl-L-homocysteine | cytosol | 3.2.2.9 | EFVG_RS05065 and EFVG_RS05065 | -
RHCCE: S-ribosylhomocysteine cleavage enzyme | S-Ribosyl-L-homocysteine -> 4,5-dihydroxy-2,3-pentanedione + L-homocysteine | cytosol | 4.4.1.21 | EFVG_RS04735 | -
MCLOR: 3-Mercaptolactate:NAD+ Oxidoreductase | 3-Mercaptolactate + NAD+ <-> H+ + 3-mercaptopyruvate + NADH | cytosol | 1.1.1.27 | WP_002309279.1 or E6A31_RS12500 or EFVG_RS09110 or EFVG_RS16295 | -
SERATi: Serine acetyltransferase (EC 2.3.1.30) | Acetyl-CoA + L-serine -> O-Acetyl-L-serine + CoA | cytosol | 2.3.1.30 | 565662.4.12_3.peg or 565662.4.2255_1.peg | -
r0060: L-Serine Ammonia-Lyase Ec:4.3.1.17 | L-serine -> Ammonium + Pyruvate | cytosol | 4.3.1.17 | EFVG_RS13940 and EFVG_RS13945 | -